One subsystem of human (SysBioChalmers/EnzymeConstrained_humanModels), a genome-scale metabolic model of Homo sapiens: 179 reactions and 4 genes.

reaction | equation | compartment | EC | gene rule | PMID
HMR_3537 | cholesterol-ester pool → 0.0001 cholesterol-ester-10,13,16,19-docosa + 0.0001 cholesterol-ester-10,13,16-docosa + 0.0001 cholesterol-ester-10-hepta + 0.0001 cholesterol-ester-11,14,17-eico + 0.0001 cholesterol-ester-11,14-eicosa + 0.0001 cholesterol-ester-11-docose + 0.0001 cholesterol-ester-11-eico + 0.0001 cholesterol-ester-12,15,18,21-tetracosa + 0.0001 cholesterol-ester-13,16,19-doco + 0.0001 cholesterol-ester-13,16-docosa + 0.0001 cholesterol-ester-13-docose + 0.0001 cholesterol-ester-13-eicose + 0.0001 cholesterol-ester-13-octade + 0.0001 cholesterol-ester-15-tetra + 0.0041 cholesterol-ester-4,7,10,13,16,19-doco + 0.0001 cholesterol-ester-4,7,10,13,16-docosa + 0.0071 cholesterol-ester-5,8,11,14,17-eico + 0.0001 cholesterol-ester-5,8,11-eico + 0.0001 cholesterol-ester-5-tetra + 0.0001 cholesterol-ester-6,9,12,15,18,21-tetra + 0.0001 cholesterol-ester-6,9,12,15,18-tetraco + 0.0001 cholesterol-ester-6,9,12,15-octa + 0.0001 cholesterol-ester-6,9-octa + 0.0001 cholesterol-ester-7,10,13,16,19-docosa + 0.0001 cholesterol-ester-7,10,13,16-docosa + 0.0406 cholesterol-ester-7-hexa + 0.0001 cholesterol-ester-7-octade + 0.0001 cholesterol-ester-7-tetrade + 0.0001 cholesterol-ester-8,11,14,17-eico + 0.0001 cholesterol-ester-8,11-eico + 0.0001 cholesterol-ester-9,12,15,18,21-tetra + 0.0001 cholesterol-ester-9,12,15,18-tetraco + 0.0001 cholesterol-ester-9-eicose + 0.0001 cholesterol-ester-9-heptade + 0.0001 cholesterol-ester-9-octa + 0.0001 cholesterol-ester-9-tetrade + 0.0518 cholesterol-ester-arach + 0.0001 cholesterol-ester-cis-vac + 0.005 cholesterol-ester-dihomo-gamma + 0.0001 cholesterol-ester-docosa + 0.0001 cholesterol-ester-eico + 0.0001 cholesterol-ester-gamma-lin + 0.0001 cholesterol-ester-heneico + 0.0001 cholesterol-ester-hepta + 0.0001 cholesterol-ester-hexacosa + 0.0001 cholesterol-ester-hexecose + 0.0001 cholesterol-ester-laur + 0.5254 cholesterol-ester-lin + 0.0061 cholesterol-ester-linolen + 0.0081 cholesterol-ester-myrist + 0.0001 cholesterol-ester-nanode + 0.1958 cholesterol-ester-ol + 0.138 cholesterol-ester-palm + 0.0001 cholesterol-ester-palmn + 0.0001 cholesterol-ester-penta + 0.0132 cholesterol-ester-stea + 0.0001 cholesterol-ester-tetraco + 0.0001 cholesterol-ester-trico + 0.0001 cholesterol-ester-tridec | lysosome | - | - | -
HMR_3584 | cholesterol-ester-10,13,16,19-docosa + H2O → 10,13,16,19-docosatetraenoic acid + cholesterol | lysosome | 3.1.1.13 | (LIPA) or (CEL) | -
HMR_3596 | cholesterol-ester-10,13,16-docosa + H2O → 10,13,16-docosatriynoic acid + cholesterol | lysosome | 3.1.1.13 | (LIPA) or (CEL) | -
HMR_3549 | cholesterol-ester-10-hepta + H2O → (10Z)-heptadecenoic acid + cholesterol | lysosome | 3.1.1.13 | (LIPA) or (CEL) | -
HMR_3582 | cholesterol-ester-11,14,17-eico + H2O → (11Z,14Z,17Z)-eicosatrienoic acid + cholesterol | lysosome | 3.1.1.13 | (LIPA) or (CEL) | -
HMR_3594 | cholesterol-ester-11,14-eicosa + H2O → (11Z,14Z)-eicosadienoic acid + cholesterol | lysosome | 3.1.1.13 | (LIPA) or (CEL) | -
HMR_3568 | cholesterol-ester-11-docose + H2O → cholesterol + cis-cetoleic acid | lysosome | 3.1.1.13 | (LIPA) or (CEL) | -
HMR_3561 | cholesterol-ester-11-eico + H2O → cholesterol + cis-gondoic acid | lysosome | 3.1.1.13 | (LIPA) or (CEL) | -
HMR_3585 | cholesterol-ester-12,15,18,21-tetracosa + H2O → 12,15,18,21-tetracosatetraenoic acid + cholesterol | lysosome | 3.1.1.13 | (LIPA) or (CEL) | -
HMR_3583 | cholesterol-ester-13,16,19-doco + H2O → 13,16,19-docosatrienoic acid + cholesterol | lysosome | 3.1.1.13 | (LIPA) or (CEL) | -
HMR_3595 | cholesterol-ester-13,16-docosa + H2O → (13Z,16Z)-docosadienoic acid + cholesterol | lysosome | 3.1.1.13 | (LIPA) or (CEL) | -
HMR_3567 | cholesterol-ester-13-docose + H2O → cholesterol + cis-erucic acid | lysosome | 3.1.1.13 | (LIPA) or (CEL) | -
HMR_3560 | cholesterol-ester-13-eicose + H2O → (13Z)-eicosenoic acid + cholesterol | lysosome | 3.1.1.13 | (LIPA) or (CEL) | -
HMR_3553 | cholesterol-ester-13-octade + H2O → (13Z)-octadecenoic acid + cholesterol | lysosome | 3.1.1.13 | (LIPA) or (CEL) | -
HMR_3571 | cholesterol-ester-15-tetra + H2O → cholesterol + nervonic acid | lysosome | 3.1.1.13 | (LIPA) or (CEL) | -
HMR_3581 | cholesterol-ester-4,7,10,13,16,19-doco + H2O → cholesterol + DHA | lysosome | 3.1.1.13 | (LIPA) or (CEL) | -
HMR_3593 | cholesterol-ester-4,7,10,13,16-docosa + H2O → (4Z,7Z,10Z,13Z,16Z)-DPA + cholesterol | lysosome | 3.1.1.13 | (LIPA) or (CEL) | -
HMR_3577 | cholesterol-ester-5,8,11,14,17-eico + H2O → cholesterol + EPA | lysosome | 3.1.1.13 | (LIPA) or (CEL) | -
HMR_3564 | cholesterol-ester-5,8,11-eico + H2O → cholesterol + mead acid | lysosome | 3.1.1.13 | (LIPA) or (CEL) | -
HMR_3543 | cholesterol-ester-5-tetra + H2O → cholesterol + physeteric acid | lysosome | 3.1.1.13 | (LIPA) or (CEL) | -
HMR_3580 | cholesterol-ester-6,9,12,15,18,21-tetra + H2O → (6Z,9Z,12Z,15Z,18Z,21Z)-THA + cholesterol | lysosome | 3.1.1.13 | (LIPA) or (CEL) | -
HMR_3592 | cholesterol-ester-6,9,12,15,18-tetraco + H2O → (6Z,9Z,12Z,15Z,18Z)-TPA + cholesterol | lysosome | 3.1.1.13 | (LIPA) or (CEL) | -
HMR_3575 | cholesterol-ester-6,9,12,15-octa + H2O → cholesterol + stearidonic acid | lysosome | 3.1.1.13 | (LIPA) or (CEL) | -
HMR_3557 | cholesterol-ester-6,9-octa + H2O → (6Z,9Z)-octadecadienoic acid + cholesterol | lysosome | 3.1.1.13 | (LIPA) or (CEL) | -
HMR_3578 | cholesterol-ester-7,10,13,16,19-docosa + H2O → cholesterol + DPA | lysosome | 3.1.1.13 | (LIPA) or (CEL) | -
HMR_3590 | cholesterol-ester-7,10,13,16-docosa + H2O → adrenic acid + cholesterol | lysosome | 3.1.1.13 | (LIPA) or (CEL) | -
HMR_3546 | cholesterol-ester-7-hexa + H2O → 7-palmitoleic acid + cholesterol | lysosome | 3.1.1.13 | (LIPA) or (CEL) | -
HMR_3556 | cholesterol-ester-7-octade + H2O → (7Z)-octadecenoic acid + cholesterol | lysosome | 3.1.1.13 | (LIPA) or (CEL) | -
HMR_3542 | cholesterol-ester-7-tetrade + H2O → (7Z)-tetradecenoic acid + cholesterol | lysosome | 3.1.1.13 | (LIPA) or (CEL) | -
HMR_3576 | cholesterol-ester-8,11,14,17-eico + H2O → cholesterol + omega-3-arachidonic acid | lysosome | 3.1.1.13 | (LIPA) or (CEL) | -
HMR_3563 | cholesterol-ester-8,11-eico + H2O → 8,11-eicosadienoic acid + cholesterol | lysosome | 3.1.1.13 | (LIPA) or (CEL) | -
HMR_3579 | cholesterol-ester-9,12,15,18,21-tetra + H2O → (9Z,12Z,15Z,18Z,21Z)-TPA + cholesterol | lysosome | 3.1.1.13 | (LIPA) or (CEL) | -
HMR_3591 | cholesterol-ester-9,12,15,18-tetraco + H2O → (9Z,12Z,15Z,18Z)-TTA + cholesterol | lysosome | 3.1.1.13 | (LIPA) or (CEL) | -
HMR_3562 | cholesterol-ester-9-eicose + H2O → 9-eicosenoic acid + cholesterol | lysosome | 3.1.1.13 | (LIPA) or (CEL) | -
HMR_3550 | cholesterol-ester-9-heptade + H2O → 9-heptadecylenic acid + cholesterol | lysosome | 3.1.1.13 | (LIPA) or (CEL) | -
HMR_3555 | cholesterol-ester-9-octa + H2O → cholesterol + elaidate | lysosome | 3.1.1.13 | (LIPA) or (CEL) | -
HMR_3541 | cholesterol-ester-9-tetrade + H2O → (9E)-tetradecenoic acid + cholesterol | lysosome | 3.1.1.13 | (LIPA) or (CEL) | -
HMR_3589 | cholesterol-ester-arach + H2O → arachidonate + cholesterol | lysosome | 3.1.1.13 | (LIPA) or (CEL) | -
HMR_3554 | cholesterol-ester-cis-vac + H2O → cholesterol + cis-vaccenic acid | lysosome | 3.1.1.13 | (LIPA) or (CEL) | -
HMR_3588 | cholesterol-ester-dihomo-gamma + H2O → cholesterol + dihomo-gamma-linolenate | lysosome | 3.1.1.13 | (LIPA) or (CEL) | -
HMR_3566 | cholesterol-ester-docosa + H2O → behenic acid + cholesterol | lysosome | 3.1.1.13 | (LIPA) or (CEL) | -
HMR_3559 | cholesterol-ester-eico + H2O → cholesterol + eicosanoate | lysosome | 3.1.1.13 | (LIPA) or (CEL) | -
HMR_3587 | cholesterol-ester-gamma-lin + H2O → cholesterol + gamma-linolenate | lysosome | 3.1.1.13 | (LIPA) or (CEL) | -
HMR_3565 | cholesterol-ester-heneico + H2O → cholesterol + henicosanoic acid | lysosome | 3.1.1.13 | (LIPA) or (CEL) | -
HMR_3548 | cholesterol-ester-hepta + H2O → cholesterol + margaric acid | lysosome | 3.1.1.13 | (LIPA) or (CEL) | -
HMR_3572 | cholesterol-ester-hexacosa + H2O → cerotic acid + cholesterol | lysosome | 3.1.1.13 | (LIPA) or (CEL) | -
HMR_3573 | cholesterol-ester-hexecose + H2O → cholesterol + ximenic acid | lysosome | 3.1.1.13 | (LIPA) or (CEL) | -
HMR_3538 | cholesterol-ester-laur + H2O → cholesterol + lauric acid | lysosome | 3.1.1.13 | (LIPA) or (CEL) | -
HMR_3586 | cholesterol-ester-lin + H2O → cholesterol + linoleate | lysosome | 3.1.1.13 | (LIPA) or (CEL) | -
HMR_3574 | cholesterol-ester-linolen + H2O → cholesterol + linolenate | lysosome | 3.1.1.13 | (LIPA) or (CEL) | -
HMR_3540 | cholesterol-ester-myrist + H2O → cholesterol + myristic acid | lysosome | 3.1.1.13 | (LIPA) or (CEL) | -
HMR_3622 | cholesterol-ester pool ⇌ 0.0001 cholesterol-ester-10,13,16,19-docosa + 0.0001 cholesterol-ester-10,13,16-docosa + 0.0001 cholesterol-ester-10-hepta + 0.0001 cholesterol-ester-11,14,17-eico + 0.0001 cholesterol-ester-11,14-eicosa + 0.0001 cholesterol-ester-11-docose + 0.0001 cholesterol-ester-11-eico + 0.0001 cholesterol-ester-12,15,18,21-tetracosa + 0.0001 cholesterol-ester-13,16,19-doco + 0.0001 cholesterol-ester-13,16-docosa + 0.0001 cholesterol-ester-13-docose + 0.0001 cholesterol-ester-13-eicose + 0.0001 cholesterol-ester-13-octade + 0.0001 cholesterol-ester-15-tetra + 0.0041 cholesterol-ester-4,7,10,13,16,19-doco + 0.0001 cholesterol-ester-4,7,10,13,16-docosa + 0.0071 cholesterol-ester-5,8,11,14,17-eico + 0.0001 cholesterol-ester-5,8,11-eico + 0.0001 cholesterol-ester-5-tetra + 0.0001 cholesterol-ester-6,9,12,15,18,21-tetra + 0.0001 cholesterol-ester-6,9,12,15,18-tetraco + 0.0001 cholesterol-ester-6,9,12,15-octa + 0.0001 cholesterol-ester-6,9-octa + 0.0001 cholesterol-ester-7,10,13,16,19-docosa + 0.0001 cholesterol-ester-7,10,13,16-docosa + 0.0406 cholesterol-ester-7-hexa + 0.0001 cholesterol-ester-7-octade + 0.0001 cholesterol-ester-7-tetrade + 0.0001 cholesterol-ester-8,11,14,17-eico + 0.0001 cholesterol-ester-8,11-eico + 0.0001 cholesterol-ester-9,12,15,18,21-tetra + 0.0001 cholesterol-ester-9,12,15,18-tetraco + 0.0001 cholesterol-ester-9-eicose + 0.0001 cholesterol-ester-9-heptade + 0.0001 cholesterol-ester-9-octa + 0.0001 cholesterol-ester-9-tetrade + 0.0518 cholesterol-ester-arach + 0.0001 cholesterol-ester-cis-vac + 0.005 cholesterol-ester-dihomo-gamma + 0.0001 cholesterol-ester-docosa + 0.0001 cholesterol-ester-eico + 0.0001 cholesterol-ester-gamma-lin + 0.0001 cholesterol-ester-heneico + 0.0001 cholesterol-ester-hepta + 0.0001 cholesterol-ester-hexacosa + 0.0001 cholesterol-ester-hexecose + 0.0001 cholesterol-ester-laur + 0.5254 cholesterol-ester-lin + 0.0061 cholesterol-ester-linolen + 0.0081 cholesterol-ester-myrist + 0.0001 cholesterol-ester-nanode + 0.1958 cholesterol-ester-ol + 0.138 cholesterol-ester-palm + 0.0001 cholesterol-ester-palmn + 0.0001 cholesterol-ester-penta + 0.0132 cholesterol-ester-stea + 0.0001 cholesterol-ester-tetraco + 0.0001 cholesterol-ester-trico + 0.0001 cholesterol-ester-tridec | endoplasmic reticulum | - | - | -
HMR_3730 | cholesterol-ester-10,13,16,19-docosa + H2O → 10,13,16,19-docosatetraenoic acid + cholesterol | endoplasmic reticulum | 3.1.1.13 | (LIPA) or (CEL) | -
Acyl Coenzyme A:Cholesterol O-Acyltransferase | cholesterol + lauroyl-CoA → cholesterol-ester-laur + CoA | endoplasmic reticulum | 2.3.1.26 | (SOAT1) or (SOAT2) | -
Steryl-Ester Acylhydrolase | cholesterol-ester-laur + H2O → cholesterol + lauric acid | endoplasmic reticulum | 3.1.1.13 | (LIPA) or (CEL) | -
Acyl Coenzyme A:Cholesterol O-Acyltransferase | cholesterol + tridecanoyl-CoA → cholesterol-ester-tridec + CoA | endoplasmic reticulum | 2.3.1.26 | (SOAT1) or (SOAT2) | -
Steryl-Ester Acylhydrolase | cholesterol-ester-tridec + H2O → cholesterol + tridecylic acid | endoplasmic reticulum | 3.1.1.13 | (LIPA) or (CEL) | -
Acyl Coenzyme A:Cholesterol O-Acyltransferase | cholesterol + myristoyl-CoA → cholesterol-ester-myrist + CoA | endoplasmic reticulum | 2.3.1.26 | (SOAT1) or (SOAT2) | -
Steryl-Ester Acylhydrolase | cholesterol-ester-myrist + H2O → cholesterol + myristic acid | endoplasmic reticulum | 3.1.1.13 | (LIPA) or (CEL) | -
Acyl Coenzyme A:Cholesterol O-Acyltransferase | (9E)-tetradecenoyl-CoA + cholesterol → cholesterol-ester-9-tetrade + CoA | endoplasmic reticulum | 2.3.1.26 | (SOAT1) or (SOAT2) | -
Steryl-Ester Acylhydrolase | cholesterol-ester-9-tetrade + H2O → (9E)-tetradecenoic acid + cholesterol | endoplasmic reticulum | 3.1.1.13 | (LIPA) or (CEL) | -
Acyl Coenzyme A:Cholesterol O-Acyltransferase | (7Z)-tetradecenoyl-CoA + cholesterol → cholesterol-ester-7-tetrade + CoA | endoplasmic reticulum | 2.3.1.26 | (SOAT1) or (SOAT2) | -
Steryl-Ester Acylhydrolase | cholesterol-ester-7-tetrade + H2O → (7Z)-tetradecenoic acid + cholesterol | endoplasmic reticulum | 3.1.1.13 | (LIPA) or (CEL) | -
Acyl Coenzyme A:Cholesterol O-Acyltransferase | 5-tetradecenoyl-CoA + cholesterol → cholesterol-ester-5-tetra + CoA | endoplasmic reticulum | 2.3.1.26 | (SOAT1) or (SOAT2) | -
Steryl-Ester Acylhydrolase | cholesterol-ester-5-tetra + H2O → cholesterol + physeteric acid | endoplasmic reticulum | 3.1.1.13 | (LIPA) or (CEL) | -
Acyl Coenzyme A:Cholesterol O-Acyltransferase | cholesterol + pentadecanoyl-CoA → cholesterol-ester-penta + CoA | endoplasmic reticulum | 2.3.1.26 | (SOAT1) or (SOAT2) | -
Steryl-Ester Acylhydrolase | cholesterol-ester-penta + H2O → cholesterol + pentadecylic acid | endoplasmic reticulum | 3.1.1.13 | (LIPA) or (CEL) | -
HMR_3632 | cholesterol + palmitoyl-CoA → cholesterol-ester-palm + CoA | endoplasmic reticulum | 2.3.1.26 | (SOAT1) or (SOAT2) | -
HMR_3691 | cholesterol-ester-palm + H2O → cholesterol + palmitate | endoplasmic reticulum | 3.1.1.13 | (LIPA) or (CEL) | -
Acyl Coenzyme A:Cholesterol O-Acyltransferase | 7-hexadecenoyl-CoA + cholesterol → cholesterol-ester-7-hexa + CoA | endoplasmic reticulum | 2.3.1.26 | (SOAT1) or (SOAT2) | -
Steryl-Ester Acylhydrolase | cholesterol-ester-7-hexa + H2O → 7-palmitoleic acid + cholesterol | endoplasmic reticulum | 3.1.1.13 | (LIPA) or (CEL) | -
HMR_3634 | cholesterol + palmitoleoyl-CoA → cholesterol-ester-palmn + CoA | endoplasmic reticulum | 2.3.1.26 | (SOAT1) or (SOAT2) | -
HMR_3693 | cholesterol-ester-palmn + H2O → cholesterol + palmitolate | endoplasmic reticulum | 3.1.1.13 | (LIPA) or (CEL) | -
Acyl Coenzyme A:Cholesterol O-Acyltransferase | cholesterol + heptadecanoyl-CoA → cholesterol-ester-hepta + CoA | endoplasmic reticulum | 2.3.1.26 | (SOAT1) or (SOAT2) | -
Steryl-Ester Acylhydrolase | cholesterol-ester-hepta + H2O → cholesterol + margaric acid | endoplasmic reticulum | 3.1.1.13 | (LIPA) or (CEL) | -
Acyl Coenzyme A:Cholesterol O-Acyltransferase | (10Z)-heptadecenoyl-CoA + cholesterol → cholesterol-ester-10-hepta + CoA | endoplasmic reticulum | 2.3.1.26 | (SOAT1) or (SOAT2) | -
Steryl-Ester Acylhydrolase | cholesterol-ester-10-hepta + H2O → (10Z)-heptadecenoic acid + cholesterol | endoplasmic reticulum | 3.1.1.13 | (LIPA) or (CEL) | -
Acyl Coenzyme A:Cholesterol O-Acyltransferase | 9-heptadecenoyl-CoA + cholesterol → cholesterol-ester-9-heptade + CoA | endoplasmic reticulum | 2.3.1.26 | (SOAT1) or (SOAT2) | -
Steryl-Ester Acylhydrolase | cholesterol-ester-9-heptade + H2O → 9-heptadecylenic acid + cholesterol | endoplasmic reticulum | 3.1.1.13 | (LIPA) or (CEL) | -
HMR_3638 | cholesterol + stearoyl-CoA → cholesterol-ester-stea + CoA | endoplasmic reticulum | 2.3.1.26 | (SOAT1) or (SOAT2) | -
HMR_3697 | cholesterol-ester-stea + H2O → cholesterol + stearate | endoplasmic reticulum | 3.1.1.13 | (LIPA) or (CEL) | -
Acyl Coenzyme A:Cholesterol O-Acyltransferase | (13Z)-octadecenoyl-CoA + cholesterol → cholesterol-ester-13-octade + CoA | endoplasmic reticulum | 2.3.1.26 | (SOAT1) or (SOAT2) | -
Steryl-Ester Acylhydrolase | cholesterol-ester-13-octade + H2O → (13Z)-octadecenoic acid + cholesterol | endoplasmic reticulum | 3.1.1.13 | (LIPA) or (CEL) | -
Acyl Coenzyme A:Cholesterol O-Acyltransferase | cholesterol + cis-vaccenoyl-CoA → cholesterol-ester-cis-vac + CoA | endoplasmic reticulum | 2.3.1.26 | (SOAT1) or (SOAT2) | -
Steryl-Ester Acylhydrolase | cholesterol-ester-cis-vac + H2O → cholesterol + cis-vaccenic acid | endoplasmic reticulum | 3.1.1.13 | (LIPA) or (CEL) | -
HMR_3641 | cholesterol + oleoyl-CoA → cholesterol-ester-ol + CoA | endoplasmic reticulum | 2.3.1.26 | (SOAT1) or (SOAT2) | -
HMR_3700 | cholesterol-ester-ol + H2O → cholesterol + oleate | endoplasmic reticulum | 3.1.1.13 | (LIPA) or (CEL) | -
Acyl Coenzyme A:Cholesterol O-Acyltransferase | (9E)-octadecenoyl-CoA + cholesterol → cholesterol-ester-9-octa + CoA | endoplasmic reticulum | 2.3.1.26 | (SOAT1) or (SOAT2) | -
Steryl-Ester Acylhydrolase | cholesterol-ester-9-octa + H2O → cholesterol + elaidate | endoplasmic reticulum | 3.1.1.13 | (LIPA) or (CEL) | -
HMR_3643 | (7Z)-octadecenoyl-CoA + cholesterol → cholesterol-ester-7-octade + CoA | endoplasmic reticulum | 2.3.1.26 | (SOAT1) or (SOAT2) | -
HMR_3702 | cholesterol-ester-7-octade + H2O → (7Z)-octadecenoic acid + cholesterol | endoplasmic reticulum | 3.1.1.13 | (LIPA) or (CEL) | -
Acyl Coenzyme A:Cholesterol O-Acyltransferase | (6Z,9Z)-octadecadienoyl-CoA + cholesterol → cholesterol-ester-6,9-octa + CoA | endoplasmic reticulum | 2.3.1.26 | (SOAT1) or (SOAT2) | -
Steryl-Ester Acylhydrolase | cholesterol-ester-6,9-octa + H2O → (6Z,9Z)-octadecadienoic acid + cholesterol | endoplasmic reticulum | 3.1.1.13 | (LIPA) or (CEL) | -
Acyl Coenzyme A:Cholesterol O-Acyltransferase | cholesterol + nonadecanoyl-CoA → cholesterol-ester-nanode + CoA | endoplasmic reticulum | 2.3.1.26 | (SOAT1) or (SOAT2) | -
Steryl-Ester Acylhydrolase | cholesterol-ester-nanode + H2O → cholesterol + nonadecylic acid | endoplasmic reticulum | 3.1.1.13 | (LIPA) or (CEL) | -
Acyl Coenzyme A:Cholesterol O-Acyltransferase | cholesterol + eicosanoyl-CoA → cholesterol-ester-eico + CoA | endoplasmic reticulum | 2.3.1.26 | (SOAT1) or (SOAT2) | -
Steryl-Ester Acylhydrolase | cholesterol-ester-eico + H2O → cholesterol + eicosanoate | endoplasmic reticulum | 3.1.1.13 | (LIPA) or (CEL) | -
Acyl Coenzyme A:Cholesterol O-Acyltransferase | (13Z)-eicosenoyl-CoA + cholesterol → cholesterol-ester-13-eicose + CoA | endoplasmic reticulum | 2.3.1.26 | (SOAT1) or (SOAT2) | -
Steryl-Ester Acylhydrolase | cholesterol-ester-13-eicose + H2O → (13Z)-eicosenoic acid + cholesterol | endoplasmic reticulum | 3.1.1.13 | (LIPA) or (CEL) | -
Acyl Coenzyme A:Cholesterol O-Acyltransferase | (11Z)-eicosenoyl-CoA + cholesterol → cholesterol-ester-11-eico + CoA | endoplasmic reticulum | 2.3.1.26 | (SOAT1) or (SOAT2) | -
Steryl-Ester Acylhydrolase | cholesterol-ester-11-eico + H2O → cholesterol + cis-gondoic acid | endoplasmic reticulum | 3.1.1.13 | (LIPA) or (CEL) | -
Acyl Coenzyme A:Cholesterol O-Acyltransferase | 9-eicosenoyl-CoA + cholesterol → cholesterol-ester-9-eicose + CoA | endoplasmic reticulum | 2.3.1.26 | (SOAT1) or (SOAT2) | -
Steryl-Ester Acylhydrolase | cholesterol-ester-9-eicose + H2O → 9-eicosenoic acid + cholesterol | endoplasmic reticulum | 3.1.1.13 | (LIPA) or (CEL) | -
Acyl Coenzyme A:Cholesterol O-Acyltransferase | (8Z,11Z)-eicosadienoyl-CoA + cholesterol → cholesterol-ester-8,11-eico + CoA | endoplasmic reticulum | 2.3.1.26 | (SOAT1) or (SOAT2) | -
Steryl-Ester Acylhydrolase | cholesterol-ester-8,11-eico + H2O → 8,11-eicosadienoic acid + cholesterol | endoplasmic reticulum | 3.1.1.13 | (LIPA) or (CEL) | -
Acyl Coenzyme A:Cholesterol O-Acyltransferase | (5Z,8Z,11Z)-eicosatrienoyl-CoA + cholesterol → cholesterol-ester-5,8,11-eico + CoA | endoplasmic reticulum | 2.3.1.26 | (SOAT1) or (SOAT2) | -
Steryl-Ester Acylhydrolase | cholesterol-ester-5,8,11-eico + H2O → cholesterol + mead acid | endoplasmic reticulum | 3.1.1.13 | (LIPA) or (CEL) | -
Acyl Coenzyme A:Cholesterol O-Acyltransferase | cholesterol + heneicosanoyl-CoA → cholesterol-ester-heneico + CoA | endoplasmic reticulum | 2.3.1.26 | (SOAT1) or (SOAT2) | -
Steryl-Ester Acylhydrolase | cholesterol-ester-heneico + H2O → cholesterol + henicosanoic acid | endoplasmic reticulum | 3.1.1.13 | (LIPA) or (CEL) | -
Acyl Coenzyme A:Cholesterol O-Acyltransferase | cholesterol + docosanoyl-CoA → cholesterol-ester-docosa + CoA | endoplasmic reticulum | 2.3.1.26 | (SOAT1) or (SOAT2) | -
Steryl-Ester Acylhydrolase | cholesterol-ester-docosa + H2O → behenic acid + cholesterol | endoplasmic reticulum | 3.1.1.13 | (LIPA) or (CEL) | -
Acyl Coenzyme A:Cholesterol O-Acyltransferase | (13Z)-docosenoyl-CoA + cholesterol → cholesterol-ester-13-docose + CoA | endoplasmic reticulum | 2.3.1.26 | (SOAT1) or (SOAT2) | -
Steryl-Ester Acylhydrolase | cholesterol-ester-13-docose + H2O → cholesterol + cis-erucic acid | endoplasmic reticulum | 3.1.1.13 | (LIPA) or (CEL) | -
Acyl Coenzyme A:Cholesterol O-Acyltransferase | (11Z)-docosenoyl-CoA + cholesterol → cholesterol-ester-11-docose + CoA | endoplasmic reticulum | 2.3.1.26 | (SOAT1) or (SOAT2) | -
Steryl-Ester Acylhydrolase | cholesterol-ester-11-docose + H2O → cholesterol + cis-cetoleic acid | endoplasmic reticulum | 3.1.1.13 | (LIPA) or (CEL) | -
Acyl Coenzyme A:Cholesterol O-Acyltransferase | cholesterol + tricosanoyl-CoA → cholesterol-ester-trico + CoA | endoplasmic reticulum | 2.3.1.26 | (SOAT1) or (SOAT2) | -
Steryl-Ester Acylhydrolase | cholesterol-ester-trico + H2O → cholesterol + tricosanoic acid | endoplasmic reticulum | 3.1.1.13 | (LIPA) or (CEL) | -
Acyl Coenzyme A:Cholesterol O-Acyltransferase | cholesterol + tetracosanoyl-CoA → cholesterol-ester-tetraco + CoA | endoplasmic reticulum | 2.3.1.26 | (SOAT1) or (SOAT2) | -
Steryl-Ester Acylhydrolase | cholesterol-ester-tetraco + H2O → cholesterol + lignocerate | endoplasmic reticulum | 3.1.1.13 | (LIPA) or (CEL) | -
Acyl Coenzyme A:Cholesterol O-Acyltransferase | (15Z)-tetracosenoyl-CoA + cholesterol → cholesterol-ester-15-tetra + CoA | endoplasmic reticulum | 2.3.1.26 | (SOAT1) or (SOAT2) | -
Steryl-Ester Acylhydrolase | cholesterol-ester-15-tetra + H2O → cholesterol + nervonic acid | endoplasmic reticulum | 3.1.1.13 | (LIPA) or (CEL) | -
Acyl Coenzyme A:Cholesterol O-Acyltransferase | cholesterol + hexacosanoyl-CoA → cholesterol-ester-hexacosa + CoA | endoplasmic reticulum | 2.3.1.26 | (SOAT1) or (SOAT2) | -
Steryl-Ester Acylhydrolase | cholesterol-ester-hexacosa + H2O → cerotic acid + cholesterol | endoplasmic reticulum | 3.1.1.13 | (LIPA) or (CEL) | -
Acyl Coenzyme A:Cholesterol O-Acyltransferase | cholesterol + hexacosenoyl-CoA → cholesterol-ester-hexecose + CoA | endoplasmic reticulum | 2.3.1.26 | (SOAT1) or (SOAT2) | -
Steryl-Ester Acylhydrolase | cholesterol-ester-hexecose + H2O → cholesterol + ximenic acid | endoplasmic reticulum | 3.1.1.13 | (LIPA) or (CEL) | -
HMR_3661 | cholesterol + linolenoyl-CoA → cholesterol-ester-linolen + CoA | endoplasmic reticulum | 2.3.1.26 | (SOAT1) or (SOAT2) | -
HMR_3720 | cholesterol-ester-linolen + H2O → cholesterol + linolenate | endoplasmic reticulum | 3.1.1.13 | (LIPA) or (CEL) | -
Acyl Coenzyme A:Cholesterol O-Acyltransferase | (6Z,9Z,12Z,15Z)-octadecatetraenoyl-CoA + cholesterol → cholesterol-ester-6,9,12,15-octa + CoA | endoplasmic reticulum | 2.3.1.26 | (SOAT1) or (SOAT2) | -
Steryl-Ester Acylhydrolase | cholesterol-ester-6,9,12,15-octa + H2O → cholesterol + stearidonic acid | endoplasmic reticulum | 3.1.1.13 | (LIPA) or (CEL) | -
Acyl Coenzyme A:Cholesterol O-Acyltransferase | (8Z,11Z,14Z,17Z)-eicosatetraenoyl-CoA + cholesterol → cholesterol-ester-8,11,14,17-eico + CoA | endoplasmic reticulum | 2.3.1.26 | (SOAT1) or (SOAT2) | -
Steryl-Ester Acylhydrolase | cholesterol-ester-8,11,14,17-eico + H2O → cholesterol + omega-3-arachidonic acid | endoplasmic reticulum | 3.1.1.13 | (LIPA) or (CEL) | -
Acyl Coenzyme A:Cholesterol O-Acyltransferase | (5Z,8Z,11Z,14Z,17Z)-eicosapentaenoyl-CoA + cholesterol → cholesterol-ester-5,8,11,14,17-eico + CoA | endoplasmic reticulum | 2.3.1.26 | (SOAT1) or (SOAT2) | -
Steryl-Ester Acylhydrolase | cholesterol-ester-5,8,11,14,17-eico + H2O → cholesterol + EPA | endoplasmic reticulum | 3.1.1.13 | (LIPA) or (CEL) | -
Acyl Coenzyme A:Cholesterol O-Acyltransferase | (7Z,10Z,13Z,16Z,19Z)-docosapentaenoyl-CoA + cholesterol → cholesterol-ester-7,10,13,16,19-docosa + CoA | endoplasmic reticulum | 2.3.1.26 | (SOAT1) or (SOAT2) | -
Steryl-Ester Acylhydrolase | cholesterol-ester-7,10,13,16,19-docosa + H2O → cholesterol + DPA | endoplasmic reticulum | 3.1.1.13 | (LIPA) or (CEL) | -
Acyl Coenzyme A:Cholesterol O-Acyltransferase | (9Z,12Z,15Z,18Z,21Z)-tetracosapentaenoyl-CoA + cholesterol → cholesterol-ester-9,12,15,18,21-tetra + CoA | endoplasmic reticulum | 2.3.1.26 | (SOAT1) or (SOAT2) | -
Steryl-Ester Acylhydrolase | cholesterol-ester-9,12,15,18,21-tetra + H2O → (9Z,12Z,15Z,18Z,21Z)-TPA + cholesterol | endoplasmic reticulum | 3.1.1.13 | (LIPA) or (CEL) | -
Acyl Coenzyme A:Cholesterol O-Acyltransferase | (6Z,9Z,12Z,15Z,18Z,21Z)-tetracosahexaenoyl-CoA + cholesterol → cholesterol-ester-6,9,12,15,18,21-tetra + CoA | endoplasmic reticulum | 2.3.1.26 | (SOAT1) or (SOAT2) | -
Steryl-Ester Acylhydrolase | cholesterol-ester-6,9,12,15,18,21-tetra + H2O → (6Z,9Z,12Z,15Z,18Z,21Z)-THA + cholesterol | endoplasmic reticulum | 3.1.1.13 | (LIPA) or (CEL) | -
Acyl Coenzyme A:Cholesterol O-Acyltransferase | (4Z,7Z,10Z,13Z,16Z,19Z)-docosahexaenoyl-CoA + cholesterol → cholesterol-ester-4,7,10,13,16,19-doco + CoA | endoplasmic reticulum | 2.3.1.26 | (SOAT1) or (SOAT2) | -
Steryl-Ester Acylhydrolase | cholesterol-ester-4,7,10,13,16,19-doco + H2O → cholesterol + DHA | endoplasmic reticulum | 3.1.1.13 | (LIPA) or (CEL) | -
Acyl Coenzyme A:Cholesterol O-Acyltransferase | (11Z,14Z,17Z)-eicosatrienoyl-CoA + cholesterol → cholesterol-ester-11,14,17-eico + CoA | endoplasmic reticulum | 2.3.1.26 | (SOAT1) or (SOAT2) | -
Steryl-Ester Acylhydrolase | cholesterol-ester-11,14,17-eico + H2O → (11Z,14Z,17Z)-eicosatrienoic acid + cholesterol | endoplasmic reticulum | 3.1.1.13 | (LIPA) or (CEL) | -
Acyl Coenzyme A:Cholesterol O-Acyltransferase | 13,16,19-docosatrienoyl-CoA + cholesterol → cholesterol-ester-13,16,19-doco + CoA | endoplasmic reticulum | 2.3.1.26 | (SOAT1) or (SOAT2) | -
Steryl-Ester Acylhydrolase | cholesterol-ester-13,16,19-doco + H2O → 13,16,19-docosatrienoic acid + cholesterol | endoplasmic reticulum | 3.1.1.13 | (LIPA) or (CEL) | -
HMR_3671 | 10,13,16,19-docosatetraenoyl-CoA + cholesterol → cholesterol-ester-10,13,16,19-docosa + CoA | endoplasmic reticulum | 2.3.1.26 | (SOAT1) or (SOAT2) | -
HMR_3672 | 12,15,18,21-tetracosatetraenoyl-CoA + cholesterol → cholesterol-ester-12,15,18,21-tetracosa + CoA | endoplasmic reticulum | 2.3.1.26 | (SOAT1) or (SOAT2) | -
HMR_3731 | cholesterol-ester-12,15,18,21-tetracosa + H2O → 12,15,18,21-tetracosatetraenoic acid + cholesterol | endoplasmic reticulum | 3.1.1.13 | (LIPA) or (CEL) | -
HMR_3673 | cholesterol + linoleoyl-CoA → cholesterol-ester-lin + CoA | endoplasmic reticulum | 2.3.1.26 | (SOAT1) or (SOAT2) | -
HMR_3732 | cholesterol-ester-lin + H2O → cholesterol + linoleate | endoplasmic reticulum | 3.1.1.13 | (LIPA) or (CEL) | -
HMR_3674 | cholesterol + gamma-linolenoyl-CoA → cholesterol-ester-gamma-lin + CoA | endoplasmic reticulum | 2.3.1.26 | (SOAT1) or (SOAT2) | -
HMR_3733 | cholesterol-ester-gamma-lin + H2O → cholesterol + gamma-linolenate | endoplasmic reticulum | 3.1.1.13 | (LIPA) or (CEL) | -
Acyl Coenzyme A:Cholesterol O-Acyltransferase | cholesterol + dihomo-gamma-linolenoyl-CoA → cholesterol-ester-dihomo-gamma + CoA | endoplasmic reticulum | 2.3.1.26 | (SOAT1) or (SOAT2) | -
Steryl-Ester Acylhydrolase | cholesterol-ester-dihomo-gamma + H2O → cholesterol + dihomo-gamma-linolenate | endoplasmic reticulum | 3.1.1.13 | (LIPA) or (CEL) | -
HMR_3676 | arachidonyl-CoA + cholesterol → cholesterol-ester-arach + CoA | endoplasmic reticulum | 2.3.1.26 | (SOAT1) or (SOAT2) | -
HMR_3735 | cholesterol-ester-arach + H2O → arachidonate + cholesterol | endoplasmic reticulum | 3.1.1.13 | (LIPA) or (CEL) | -
Acyl Coenzyme A:Cholesterol O-Acyltransferase | (7Z,10Z,13Z,16Z)-docosatetraenoyl-CoA + cholesterol → cholesterol-ester-7,10,13,16-docosa + CoA | endoplasmic reticulum | 2.3.1.26 | (SOAT1) or (SOAT2) | -
Steryl-Ester Acylhydrolase | cholesterol-ester-7,10,13,16-docosa + H2O → adrenic acid + cholesterol | endoplasmic reticulum | 3.1.1.13 | (LIPA) or (CEL) | -
Acyl Coenzyme A:Cholesterol O-Acyltransferase | (9Z,12Z,15Z,18Z)-tetracosatetraenoyl-CoA + cholesterol → cholesterol-ester-9,12,15,18-tetraco + CoA | endoplasmic reticulum | 2.3.1.26 | (SOAT1) or (SOAT2) | -
Steryl-Ester Acylhydrolase | cholesterol-ester-9,12,15,18-tetraco + H2O → (9Z,12Z,15Z,18Z)-TTA + cholesterol | endoplasmic reticulum | 3.1.1.13 | (LIPA) or (CEL) | -
Acyl Coenzyme A:Cholesterol O-Acyltransferase | (6Z,9Z,12Z,15Z,18Z)-tetracosapentaenoyl-CoA + cholesterol → cholesterol-ester-6,9,12,15,18-tetraco + CoA | endoplasmic reticulum | 2.3.1.26 | (SOAT1) or (SOAT2) | -
Steryl-Ester Acylhydrolase | cholesterol-ester-6,9,12,15,18-tetraco + H2O → (6Z,9Z,12Z,15Z,18Z)-TPA + cholesterol | endoplasmic reticulum | 3.1.1.13 | (LIPA) or (CEL) | -
Acyl Coenzyme A:Cholesterol O-Acyltransferase | (4Z,7Z,10Z,13Z,16Z)-docosapentaenoyl-CoA + cholesterol → cholesterol-ester-4,7,10,13,16-docosa + CoA | endoplasmic reticulum | 2.3.1.26 | (SOAT1) or (SOAT2) | -
Steryl-Ester Acylhydrolase | cholesterol-ester-4,7,10,13,16-docosa + H2O → (4Z,7Z,10Z,13Z,16Z)-DPA + cholesterol | endoplasmic reticulum | 3.1.1.13 | (LIPA) or (CEL) | -
Acyl Coenzyme A:Cholesterol O-Acyltransferase | (11Z,14Z)-eicosadienoyl-CoA + cholesterol → cholesterol-ester-11,14-eicosa + CoA | endoplasmic reticulum | 2.3.1.26 | (SOAT1) or (SOAT2) | -
Steryl-Ester Acylhydrolase | cholesterol-ester-11,14-eicosa + H2O → (11Z,14Z)-eicosadienoic acid + cholesterol | endoplasmic reticulum | 3.1.1.13 | (LIPA) or (CEL) | -
Acyl Coenzyme A:Cholesterol O-Acyltransferase | (13Z,16Z)-docosadienoyl-CoA + cholesterol → cholesterol-ester-13,16-docosa + CoA | endoplasmic reticulum | 2.3.1.26 | (SOAT1) or (SOAT2) | -
Steryl-Ester Acylhydrolase | cholesterol-ester-13,16-docosa + H2O → (13Z,16Z)-docosadienoic acid + cholesterol | endoplasmic reticulum | 3.1.1.13 | (LIPA) or (CEL) | -
HMR_3683 | 10,13,16-docosatrienoyl-CoA + cholesterol → cholesterol-ester-10,13,16-docosa + CoA | endoplasmic reticulum | 2.3.1.26 | (SOAT1) or (SOAT2) | -
HMR_3742 | cholesterol-ester-10,13,16-docosa + H2O → 10,13,16-docosatriynoic acid + cholesterol | endoplasmic reticulum | 3.1.1.13 | (LIPA) or (CEL) | -
HMR_3539 | cholesterol-ester-tridec + H2O → cholesterol + tridecylic acid | lysosome | 3.1.1.13 | (LIPA) or (CEL) | -
HMR_3544 | cholesterol-ester-penta + H2O → cholesterol + pentadecylic acid | lysosome | 3.1.1.13 | (LIPA) or (CEL) | -
HMR_3545 | cholesterol-ester-palm + H2O → cholesterol + palmitate | lysosome | 3.1.1.13 | (LIPA) or (CEL) | -
HMR_3547 | cholesterol-ester-palmn + H2O → cholesterol + palmitolate | lysosome | 3.1.1.13 | (LIPA) or (CEL) | -
HMR_3551 | cholesterol-ester-stea + H2O → cholesterol + stearate | lysosome | 3.1.1.13 | (LIPA) or (CEL) | -
HMR_3552 | cholesterol-ester-ol + H2O → cholesterol + oleate | lysosome | 3.1.1.13 | (LIPA) or (CEL) | -
HMR_3558 | cholesterol-ester-nanode + H2O → cholesterol + nonadecylic acid | lysosome | 3.1.1.13 | (LIPA) or (CEL) | -
HMR_3569 | cholesterol-ester-trico + H2O → cholesterol + tricosanoic acid | lysosome | 3.1.1.13 | (LIPA) or (CEL) | -
HMR_3570 | cholesterol-ester-tetraco + H2O → cholesterol + lignocerate | lysosome | 3.1.1.13 | (LIPA) or (CEL) | -

Subsystem: Formation and hydrolysis of cholesterol esters